pyruvate fermentation to ethanol III in an organism or community that the file does not name
Subsystem of Rectum.out.p_ctg.gfa.seq.fa.len.circular.fa.121 (ParkinsonLab/ChickenGIT_modeling), a genome-scale metabolic model of an organism or community that the file does not name. It holds 19 reactions and 5 genes.

- NAD + Ethanol <=> H+ + NADH + Acetaldehyde in the cytosol. Ethanol:NAD+ oxidoreductase (EC 1.1.1.1), encoded by Rectum_out_p_ctg_gfa_seq_fa_len_circular_1647794_1650373.
- NAD + CoA + Acetaldehyde <=> H+ + NADH + Acetyl-CoA in the cytosol. acetaldehyde:NAD+ oxidoreductase (CoA-acetylating) (EC 1.2.1.10), encoded by Rectum_out_p_ctg_gfa_seq_fa_len_circular_1647818_1650379.
- NAD + Glycerol <=> H+ + NADH + D-Glyceraldehyde in the cytosol. Glycerol:NAD+ oxidoreductase (EC 1.1.1.1), encoded by Rectum_out_p_ctg_gfa_seq_fa_len_circular_1647794_1650373 or Rectum_out_p_ctg_gfa_seq_fa_len_circular_435827_436600.
- NAD + CoA + Butanal <=> H+ + NADH + Butyryl-CoA in the cytosol. butanal:NAD+ oxidoreductase (CoA-acylating) (EC 1.2.1.57), encoded by Rectum_out_p_ctg_gfa_seq_fa_len_circular_1647788_1650367.
- NAD + Retinol <=> H+ + NADH + Retinal in the cytosol. Retinol:NAD+ oxidoreductase (EC 1.1.1.1), encoded by Rectum_out_p_ctg_gfa_seq_fa_len_circular_1647794_1650373.
- H+ + NADH + Propanal <=> NAD + Optal in the cytosol. Propane-1,3-diol:NAD+ 1-oxidoreductase (EC 1.1.1.1), encoded by Rectum_out_p_ctg_gfa_seq_fa_len_circular_1647794_1650373 or Rectum_out_p_ctg_gfa_seq_fa_len_circular_599145_598000.
- NAD + 2-phenylethanol <=> H+ + NADH + alpha-Tolualdehyde in the cytosol. Phenylethylalcohol:NAD+ oxidoreductase (EC 1.1.1.1), encoded by Rectum_out_p_ctg_gfa_seq_fa_len_circular_1647794_1650373.
- NAD + Tyrosol <=> H+ + NADH + 4-Hydroxyphenylacetaldehyde in the cytosol. 4-Hydroxyphenylethanol:NAD+ oxidoreductase (EC 1.1.1.1), encoded by Rectum_out_p_ctg_gfa_seq_fa_len_circular_1647794_1650373.
- NAD + 5beta-Cholestane-3alpha,7alpha,26-triol <=> H+ + NADH + 3alpha,7alpha-Dihydroxy-5beta-cholestan-26-al in the cytosol. rxn03282 (EC 1.1.1.1), encoded by Rectum_out_p_ctg_gfa_seq_fa_len_circular_1647794_1650373.
- NAD + 3,4-Dihydroxyphenylethyleneglycol <=> H+ + NADH + 3,4-Dihydroxymandelaldehyde in the cytosol. 3,4-Dihydroxyphenylethyleneglycol:NAD+ oxidoreductase (EC 1.1.1.1), encoded by Rectum_out_p_ctg_gfa_seq_fa_len_circular_1647794_1650373.
- NAD + Isoamyl alcohol <=> H+ + NADH + 3-Methylbutanal in the cytosol. 3-Methylbutanol:NAD(P) oxidoreductase (EC 1.1.1.1), encoded by Rectum_out_p_ctg_gfa_seq_fa_len_circular_1647794_1650373.
- NAD + 1-Naphthalenemethanol <=> H+ + NADH + 1-Naphthaldehyde in the cytosol. 1-hydroxymethylnaphthalene:NAD+ oxidoreductase (EC 1.1.1.1), encoded by Rectum_out_p_ctg_gfa_seq_fa_len_circular_1647794_1650373.
- NAD + (2-Naphthyl)methanol <=> H+ + NADH + 2-Naphthaldehyde in the cytosol. (2-naphthyl)methanol:NAD+ oxidoreductase (EC 1.1.1.1), encoded by Rectum_out_p_ctg_gfa_seq_fa_len_circular_1647794_1650373.
- H+ + NADH + Chloral hydrate => H2O + NAD + Trichloroethanol in the cytosol. Trichloroethanol:NAD+ oxidoreductase (EC 1.1.1.1), encoded by Rectum_out_p_ctg_gfa_seq_fa_len_circular_1647794_1650373.
- H+ + NADH + Aldophosphamide <=> NAD + Alcophosphamide in the cytosol. alcophosphamide:NAD+ oxidoreductase (EC 1.1.1.1), encoded by Rectum_out_p_ctg_gfa_seq_fa_len_circular_1647794_1650373.
- NAD + 2-Phenyl-1,3-propanediol monocarbamate <=> H+ + NADH + 3-Carbamoyl-2-phenylpropionaldehyde in the cytosol. 2-phenyl-1,3-propanediol monocarbamate:NAD+ oxidoreductase (EC 1.1.1.1), encoded by Rectum_out_p_ctg_gfa_seq_fa_len_circular_1647794_1650373.
- NAD + 4-Hydroxy-5-phenyltetrahydro-1,3-oxazin-2-one <=> H+ + NADH + 5-Phenyl-1,3-oxazinane-2,4-dione in the cytosol. 4-hydroxy-5-phenyltetrahydro-1,3-oxazin-2-one:NAD+ oxidoreductase (EC 1.1.1.1), encoded by Rectum_out_p_ctg_gfa_seq_fa_len_circular_1647794_1650373.
- NAD + trans-3-Chloro-2-propene-1-ol <=> H+ + NADH + 3-Chloroallyl aldehyde in the cytosol. trans-3-Chloro-2-propene-1-ol:NAD+ oxidoreductase (EC 1.1.1.1), encoded by Rectum_out_p_ctg_gfa_seq_fa_len_circular_1647794_1650373.
- NAD + cis-3-Chloro-2-propene-1-ol <=> H+ + NADH + cis-3-Chloroallyl aldehyde in the cytosol. cis-3-Chloro-2-propene-1-ol:NAD+ oxidoreductase (EC 1.1.1.1), encoded by Rectum_out_p_ctg_gfa_seq_fa_len_circular_1647794_1650373.

Genes: Rectum_out_p_ctg_gfa_seq_fa_len_circular_1647818_1650379, Rectum_out_p_ctg_gfa_seq_fa_len_circular_1647794_1650373, Rectum_out_p_ctg_gfa_seq_fa_len_circular_435827_436600, Rectum_out_p_ctg_gfa_seq_fa_len_circular_1647788_1650367, Rectum_out_p_ctg_gfa_seq_fa_len_circular_599145_598000